698950.3 (emmamglass/Gardnerella_Pangenome): Lysine biosynthesis
Organism: Gardnerella vaginalis 284V
3 reactions and 6 genes.
The model file names no subsystems; reactions are grouped by the subsystem or pathway that their identifiers have in BiGG, VMH, KEGG or MetaCyc, so a group may be only a fragment of its pathway.
Identifiers like sgo:SGO_0459 are KEGG genes, often of other species, which seem to stand in for this genome's matching genes.

1. N-Succinyl-LL-2,6-diaminoheptanedioate amidohydrolase (rxn01973_c), EC 3.5.1.18
   N-Succinyl-L-2,6-diaminopimelate + H2O ⇌ Succinate + LL-2,6-Diaminopimelate  (cytosol)
   Genes: sgo:SGO_0459

2. Udp-N-Acetylmuramoyl-L-Alanyl-D-Glutamate:(L)-Meso-2,6-Diaminoheptanedioate Gamma-Ligase (Adp-Forming) (rxn02011_c), EC 6.3.2.13
   meso-2,6-Diaminopimelate + ATP + UDP-N-acetylmuramoyl-L-alanyl-D-glutamate → UDP-N-acetylmuramoyl-L-alanyl-D-gamma-glutamyl-meso-2-6-diaminopimelate + ADP + Phosphate + H+  (cytosol)
   Genes: sanw:G7063_06460 or bad:BAD_1085 or smur:BWP33_05770

3. UDP-N-acetylmuramoyl-L-alanyl-D-glutamyl-meso-2,6-diaminopimeloyl-D-alanyl-D-alanine synthetase (rxn13914_c), EC 6.3.2.10, 6.3.2.15
   ATP + Ala-Ala + UDP-N-acetylmuramoyl-L-alanyl-D-gamma-glutamyl-meso-2-6-diaminopimelate ⇌ UDP-N-acetylmuramoyl-L-alanyl-D-glutamyl-6-carboxy-L-lysyl-D-alanyl- D-alanine + ADP + Phosphate + H+  (cytosol)
   Genes: gvh:HMPREF9231_1087 or slac:SKTS_14590

Genes: sgo:SGO_0459, sanw:G7063_06460, bad:BAD_1085, smur:BWP33_05770, gvh:HMPREF9231_1087, slac:SKTS_14590